One subsystem of v4.1.2 (Halion1/dFBA-Y.lipo), a genome-scale metabolic model of Yarrowia lipolytica: 14 reactions and 13 genes.

1. 5-aminolevulinate synthase, EC 2.3.1.37
   H+ + L-glycine + succinyl-CoA => 5-aminolevulinate + carbon dioxide + coenzyme A  (mitochondrion)
   Genes: YALI0C06083g
   KEGG R00830
   Note: Reaction included due to orthology and bidirectional BLAST with S. cerevisiae gene, added by getModelFromHomology

2. glutamyl-tRNA synthetase, EC 6.1.1.17
   ATP + L-glutamate + tRNA(Glu) => AMP + diphosphate + Glu-tRNA(Glu)  (cytoplasm)
   Genes: YALI0E28468g
   KEGG R05578
   Note: Reaction included due to orthology and bidirectional BLAST with S. cerevisiae gene, added by getModelFromHomology

3. glutamyl-tRNA synthetase, EC 6.1.1.17
   ATP + L-glutamate + tRNA(Glu), mitchondrial => AMP + diphosphate + Glu-tRNA(Glu)  (mitochondrion)
   Genes: YALI0E17919g
   Evidence: PMID 7607232
   KEGG R05578
   Note: Reaction included due to orthology and bidirectional BLAST with S. cerevisiae gene, added by getModelFromHomology

4. porphobilinogen synthase, EC 4.2.1.24
   2 5-aminolevulinate => H+ + 2 H2O + porphobilinogen  (cytoplasm)
   Genes: YALI0F20790g
   KEGG R00036
   Note: Reaction included due to orthology and bidirectional BLAST with S. cerevisiae gene, added by getModelFromHomology

5. hydroxymethylbilane synthase, EC 2.5.1.61
   H2O + 4 porphobilinogen => 4 ammonium + preuroporphyrinogen  (cytoplasm)
   Genes: YALI0F26609g
   Note: Reaction included due to orthology and bidirectional BLAST with S. cerevisiae gene, added by getModelFromHomology

6. uroporphyrinogen-III synthase, EC 4.2.1.75
   preuroporphyrinogen => H2O + uroporphyrinogen III  (cytoplasm)
   Genes: YALI0F09449g
   KEGG R03165
   Note: Reaction included due to orthology with S. cerevisiae gene, added by getModelFromHomology

7. uroporphyrinogen decarboxylase (uroporphyrinogen III), EC 4.1.1.37
   4 H+ + uroporphyrinogen III => 4 carbon dioxide + coproporphyrinogen III  (cytoplasm)
   Genes: YALI0C01716g
   KEGG R03197
   Note: Reaction included due to orthology and bidirectional BLAST with S. cerevisiae gene, added by getModelFromHomology

8. coproporphyrinogen oxidase (O2 required), EC 1.3.3.3
   coproporphyrinogen III + 2 H+ + oxygen => 2 carbon dioxide + 2 H2O + protoporphyrinogen  (cytoplasm)
   Genes: YALI0E29975g
   KEGG R03220
   Note: Reaction included due to orthology and bidirectional BLAST with S. cerevisiae gene, added by getModelFromHomology

9. uroporphyrinogen methyltransferase, EC 2.1.1.107
   2 S-adenosyl-L-methionine + uroporphyrinogen III => H+ + precorrin-2 + 2 S-adenosyl-L-homocysteine  (cytoplasm)
   Genes: YALI0A01133g
   KEGG R03194
   Note: Reaction included due to orthology and bidirectional BLAST with S. cerevisiae gene, added by getModelFromHomology

10. sirohydrochlorin dehydrogenase, EC 1.3.1.76, 4.99.1.4
   NAD + precorrin-2 => H+ + NADH + sirohydrochlorin  (cytoplasm)
   Genes: YALI0E11385g
   Evidence: PMID 11980703
   Note: Reaction included due to orthology with S. cerevisiae gene, added by getModelFromHomology

11. sirohydrochlorin ferrochetalase, EC 1.3.1.76, 4.99.1.4
   iron + sirohydrochlorin => 3 H+ + siroheme  (cytoplasm)
   Genes: YALI0E11385g
   Evidence: PMID 11980703
   KEGG R02864
   Note: Reaction included due to orthology with S. cerevisiae gene, added by getModelFromHomology

12. protoporphyrinogen oxidase, EC 1.3.3.4
   3 oxygen + 2 protoporphyrinogen => 6 H2O + 2 protoporphyrin  (mitochondrion)
   Genes: YALI0D23331g
   KEGG R03222
   Note: Reaction included due to orthology with S. cerevisiae gene, added by getModelFromHomology

13. ferrochelatase, EC 4.99.1.1
   iron + protoporphyrin => ferroheme b + 2 H+  (mitochondrion)
   Genes: YALI0F19470g
   KEGG R00310
   Note: Reaction included due to orthology and bidirectional BLAST with S. cerevisiae gene, added by getModelFromHomology

14. Heme O synthase, EC 2.5.1.-
   farnesyl diphosphate + ferroheme b + H2O => diphosphate + heme o  (mitochondrion)
   Genes: YALI0F23727g
   Evidence: PMID 11788607
   KEGG R07411
   Note: Reaction included due to orthology and bidirectional BLAST with S. cerevisiae gene, added by getModelFromHomology

Subsystem: Porphyrin and chlorophyll metabolism